TCA cycle IV (2-oxoglutarate decarboxylase) in an organism or community that the file does not name
Subsystem of output_orthofinder_from_HS (PaulineGHG/aucomana), a genome-scale metabolic model of an organism or community that the file does not name. It holds 8 reactions and 14 genes.

reaction | equation | compartment | EC | gene rule | PMID
FUMHYDR-RXN: fumarate hydratase | (S)-malate ⇌ H2O + fumarate | cytosol | - | (EC042_4487) or (EC042_1779) or (EC042_1780) | -
RXN-14971: fumarate reductase, iron-sulfur protein | an electron-transfer quinone + succinate ⇌ an electron-transfer quinol + fumarate | cytosol | - | (EC042_4630) or (EC042_0742) or (EC042_4629) | -
MALATE-DEH-RXN: malate dehydrogenase (oxaloacetate-decarboxylating) | (S)-malate + NAD+ ⇌ oxaloacetate + NADH + H+ | cytosol | - | (EC042_3521) or (EC042_0891) or (EC042_1612) | -
CITSYN-RXN: citrate (Si)-synthase | acetyl-CoA + H2O + oxaloacetate → citrate + coenzyme A + H+ | cytosol | - | EC042_0737 | -
ACONITATEDEHYDR-RXN: aconitate hydratase 1 | citrate ⇌ cis-aconitate + H2O | cytosol | - | (EC042_1401) or (EC042_0117) | -
ACONITATEHYDR-RXN: cis-aconitate hydratase | cis-aconitate + H2O ⇌ D-threo-isocitrate | cytosol | - | (EC042_1401) or (EC042_0117) | -
ISOCITDEH-RXN: isocitrate dehydrogenase, NADP-dependent | D-threo-isocitrate + NADP+ ⇌ 2-oxoglutarate + NADPH + CO2 | cytosol | - | EC042_1207 | -
RXN-7774: 2-succinyl-6-hydroxy-2, 4-cyclohexadiene-1-carboxylic acid synthase/2-oxoglutarate decarboxylase | 2-oxoglutarate + H+ → succinate semialdehyde + CO2 | cytosol | - | EC042_2508 | -

Genes: EC042_1401, EC042_0117, EC042_0737, EC042_4487, EC042_1779, EC042_1780, EC042_1207, EC042_3521, EC042_0891, EC042_1612, EC042_4630, EC042_0742, EC042_4629, EC042_2508